Pyrimidine metabolism in Helicobacter pylori SouthAfrica20
Subsystem of 1352356.3 (emmamglass/PATHGENN), a genome-scale metabolic model of Helicobacter pylori SouthAfrica20. It holds 42 reactions and 37 genes.
The model file names no subsystems; reactions are grouped by the subsystem or pathway that their identifiers have in BiGG, VMH, KEGG or MetaCyc, so a group may be only a fragment of its pathway.
The model names genes by KEGG entries, such as hhe:HH_1352. These are probably homologs, not this organism's own genes.

- 3-Ureidopropanoate + H2O + 2 H+ => NH3 + beta-Alanine + CO2 in the cytosol. Beta-ureidopropionase (EC 3.5.1.6), encoded by hhe:HH_1352.
- 3-Ureidoisobutyrate + H2O + 2 H+ => L-3-Amino-isobutyrate + CO2 + NH3 in the cytosol. 3-Ureidoisobutyrate amidohydrolase (EC 3.5.1.6), encoded by hhe:HH_1352.
- dCMP + H2O => Deoxycytidine + Phosphate in the cytosol. 5'-Nucleotidase (Dcmp) (EC 3.1.3.-, 3.1.3.5), encoded by hpys:HPSA20_0986 or tnr:Thena_1171 or hsd:SD1D_2073.
- H2O + H+ + Deoxycytidine <=> NH3 + Deoxyuridine in the cytosol. Deoxycytidine aminohydrolase (EC 3.5.4.14, 3.5.4.5), encoded by dau:Daud_2046.
- Phosphate + Deoxyuridine <=> Uracil + deoxyribose-1-phosphate in the cytosol. deoxyuridine:orthophosphate 2-deoxy-D-ribosyltransferase (EC 2.4.2.1, 2.4.2.23, 2.4.2.3), encoded by grl:LPB144_01320 or hpys:HPSA20_1263.
- ATP + Deoxyuridine => ADP + H+ + dUMP in the cytosol. ATP:deoxyuridine 5'-phosphotransferase (EC 2.7.1.21), no gene assigned.
- dUMP + H2O => Deoxyuridine + Phosphate in the cytosol. 5'-Nucleotidase (Dump) (EC 3.1.3.5), encoded by hpys:HPSA20_0986 or tnr:Thena_1171 or hsd:SD1D_2073.
- 5-10-Methylenetetrahydrofolate + dUMP + FADH2 <=> FAD + Tetrahydrofolate + dTMP in the cytosol. 5,10-Methylenetetrahydrofolate,Nadph:Dump C-Methyltransferase (EC 2.1.1.148), encoded by hes:HPSA_07320.
- dTMP + H2O => Thymidine + Phosphate in the cytosol. 5'-nucleotidase (dTMP) (EC 3.1.3.35, 3.1.3.5), encoded by hpys:HPSA20_0986 or tnr:Thena_1171 or hsd:SD1D_2073.
- ATP + H+ + dTMP <=> ADP + dTDP in the cytosol. Thymidylate Kinase (EC 2.7.4.12, 2.7.4.13, 2.7.4.9), encoded by hpys:HPSA20_1538.
- dTDP + ATP <=> TTP + ADP in the cytosol. Dtdp Phosphotransferase (EC 2.7.4.6), encoded by hpys:HPSA20_0218.
- ATP + H+ + dUMP <=> ADP + dUDP in the cytosol. ATP:dUMP phosphotransferase (EC 2.7.4.4, 2.7.4.9), encoded by hpys:HPSA20_1538.
- UDP + trdrd <=> dUDP + H2O + trdox in the cytosol. 2'-Deoxyuridine 5'-diphosphate:oxidized-thioredoxin (EC 1.17.4.1), encoded by hes:HPSA_05285 or hpys:HPSA20_0709.
- ATP + dUDP <=> ADP + dUTP in the cytosol. Dudp Phosphotransferase (EC 2.7.4.6), encoded by hpys:HPSA20_0218.
- dUTP + H2O => PPi + 2 H+ + dUMP in the cytosol. Dutp Pyrophosphatase (EC 3.6.1.19, 3.6.1.23), encoded by hpys:HPSA20_0914 or hhm:BN341_17700.
- dCTP + H2O + H+ <=> NH3 + dUTP in the cytosol. Dctp Deaminase (EC 3.5.4.13), encoded by hpi:hp908_1075.
- NADPH + H+ + trdox <=> NADP + trdrd in the cytosol. Thioredoxin Reductase (Nadph) (EC 1.6.4.5, 1.8.1.9), encoded by mhad:B586_16720 or hes:HPSA_03990 or tsh:Tsac_0928 or hpys:HPSA20_1245.
- CDP + trdrd <=> dCDP + H2O + trdox in the cytosol. 2'-Deoxycytidine diphosphate:oxidized-thioredoxin 2'-oxidoreductase (EC 1.17.4.1), encoded by hes:HPSA_05285 or hpys:HPSA20_0709.
- ATP + dCDP <=> ADP + dCTP in the cytosol. Dcdp Phosphotransferase (EC 2.7.4.6), encoded by hpys:HPSA20_0218.
- H2O + CMP => Cytidine + Phosphate in the cytosol. Cytidine-5'-Monophosphate Phosphohydrolase (EC 3.1.3.5, 3.1.3.91), encoded by hpys:HPSA20_0986 or tnr:Thena_1171.
- H2O + H+ + Cytidine <=> NH3 + Uridine in the cytosol. Cytidine Deaminase (EC 3.5.4.5), encoded by dau:Daud_2046.
- Hydracrylic acid + NADP <=> 3-Oxopropanoate + NADPH + H+ in the cytosol. 3-Hydroxypropionate:Nadp+ Oxidoreductase (EC 1.1.1.-, 1.1.1.298), encoded by hpys:HPSA20_1169.
- Orotidylic acid + H+ => CO2 + UMP in the cytosol. ODCase (EC 4.1.1.23), encoded by hpy:HP0005 or hpys:HPSA20_0007.
- UMP + H2O => Uridine + Phosphate in the cytosol. Rxnqt-4150 (EC 3.1.3.5), encoded by hpys:HPSA20_0986 or tnr:Thena_1171.
- ATP + H+ + UMP <=> ADP + UDP in the cytosol. Ump Kinase (EC 2.7.4.14, 2.7.4.22, 2.7.4.4), encoded by hpj:jhp_0714 or hpys:HPSA20_0822.
- 2',3'-Cyclic UMP + H2O <=> 3'-UMP + H+ in the cytosol. 2',3'-Cyclic UMP 3'-nucleotidohydrolase (EC 3.1.4.16), encoded by hpys:HPSA20_0393.
- H2O + 3'-UMP => Phosphate + Uridine in the cytosol. 3'-nucleotidase (3'-UMP) (EC 3.1.3.6), encoded by hpys:HPSA20_0393.
- 2',3'-Cyclic CMP + H2O <=> 3'-CMP + H+ in the cytosol. 2',3'-Cyclic CMP 3'-nucleotidohydrolase (EC 3.1.4.16), encoded by hpys:HPSA20_0393.
- H2O + 3'-CMP => Phosphate + Cytidine in the cytosol. 3'-nucleotidase (3'-cMP) (EC 3.1.3.6), encoded by hpys:HPSA20_0393.
- H2O + 2 ATP + L-Glutamine + H2CO3 => Carbamoylphosphate + 2 ADP + Phosphate + L-Glutamate + 2 H+ in the cytosol. CARBPSYN-RXN (EC 6.3.5.5), encoded by haxi:HAALTHF_04080n or hey:MWE_1438 or hpys:HPSA20_0974 or hes:HPSA_06075.
- L-Aspartate + Carbamoylphosphate => Phosphate + H+ + N-Carbamoyl-L-aspartate in the cytosol. ASPCARBTRANS-RXN (EC 2.1.3.2), encoded by hpys:HPSA20_0401.
- N-Carbamoyl-L-aspartate + H+ <=> S-Dihydroorotate + H2O in the cytosol. Dihydroorotase (EC 3.5.2.3), encoded by hpys:HPSA20_0297 or hpys:HPSA20_0596.
- Chinone + S-Dihydroorotate <=> Orotate + Quinol in the cytosol. (S)-dihydroorotate:quinone oxidoreductase (EC 1.3.5.2), encoded by hpys:HPSA20_0484.
- PPi + H+ + Orotidylic acid <=> PRPP + Orotate in the cytosol. OPRT (EC 2.4.2.10), encoded by hpys:HPSA20_1360.
- 5-Methylcytosine + H2O + H+ <=> Thymine + NH3 in the cytosol. 5-Methylcytosine aminohydrolase (EC 3.5.4.1), encoded by loki:Lokiarch_40350.
- Cytosine + H2O + H+ => NH3 + Uracil in the cytosol. Cytosine aminohydrolase (EC 3.5.4.1), encoded by loki:Lokiarch_40350.
- ATP + UDP <=> ADP + UTP in the cytosol. ATP:UDP phosphotransferase (EC 2.7.4.6), encoded by hpys:HPSA20_0218.
- CTP + H2O + H+ <=> UTP + NH3 in the cytosol. CTP aminohydrolase (EC 3.5.4.13), encoded by hpi:hp908_1075.
- H2O + ATP + L-Glutamine + UTP => ADP + Phosphate + L-Glutamate + CTP + 2 H+ in the cytosol. CTP synthase (EC 6.3.4.2), encoded by hpys:HPSA20_0378 or hhm:BN341_18130.
- ATP + CDP <=> ADP + CTP in the cytosol. ATP:CDP phosphotransferase (EC 2.7.4.6), encoded by hpys:HPSA20_0218.
- ATP + NH3 + UTP => ADP + Phosphate + CTP + 2 H+ in the cytosol. Utp:Ammonia Ligase (Adp-Forming) (EC 6.3.4.2), encoded by hpys:HPSA20_0378 or hhm:BN341_18130.
- 2'-Deoxy-5-hydroxymethylcytidine-5'-diphosphate + ATP <=> 2'-Deoxy-5-hydroxymethylcytidine-5'-triphosphate + ADP in the cytosol. Atp:2'-Deoxy-5-Hydroxymethylcytidine-5'-Diphosphate Phosphotransferase (EC 2.7.4.6), encoded by hpys:HPSA20_0218.

Genes: hhe:HH_1352, hpys:HPSA20_0986, tnr:Thena_1171, hsd:SD1D_2073, hpys:HPSA20_1169, hpys:HPSA20_0914, hhm:BN341_17700, hpy:HP0005, hpys:HPSA20_0007, hpi:hp908_1075, hpys:HPSA20_0393, dau:Daud_2046, hpys:HPSA20_0297, hpys:HPSA20_0596, hpj:jhp_0714, hpys:HPSA20_0822, grl:LPB144_01320, hpys:HPSA20_1263, hpys:HPSA20_0378, hhm:BN341_18130, haxi:HAALTHF_04080n, hey:MWE_1438, hpys:HPSA20_0974, hes:HPSA_06075, loki:Lokiarch_40350, mhad:B586_16720, hes:HPSA_03990, tsh:Tsac_0928, hpys:HPSA20_1245, hes:HPSA_05285, hpys:HPSA20_0709, hpys:HPSA20_0484, hpys:HPSA20_1360, hpys:HPSA20_0401, hpys:HPSA20_0218, hes:HPSA_07320, hpys:HPSA20_1538